Cardiolipin Biosynthesis CL(10:0/19:0/i-20:0/a-25:0) (SMP0600808)

Organism: Rattus norvegicus
Category: Metabolite Pathway / Metabolic
Propagated by homology from SMP0178947

Description:
Cardiolipin (CL) is an important component of the inner mitochondrial membrane where it constitutes about 20% of the total lipid composition. It is essential for the optimal function of numerous enzymes that are involved in mitochondrial energy metabolism (Wikipedia). Cardiolipin biosynthesis occurs mainly in the mitochondria, but there also exists an alternative synthesis route for CDP-diacylglycerol that takes place in the endoplasmic reticulum. This second route may supplement this pathway. All membrane-localized enzymes are coloured dark green in the image. First, dihydroxyacetone phosphate (or glycerone phosphate) from glycolysis is used by the cytosolic enzyme glycerol-3-phosphate dehydrogenase [NAD(+)] to synthesize sn-glycerol 3-phosphate. Second, the mitochondrial outer membrane enzyme glycerol-3-phosphate acyltransferase esterifies an acyl-group to the sn-1 position of sn-glycerol 3-phosphate to form 1-acyl-sn-glycerol 3-phosphate (lysophosphatidic acid or LPA). Third, the enzyme 1-acyl-sn-glycerol-3-phosphate acyltransferase converts LPA into phosphatidic acid (PA or 1,2-diacyl-sn-glycerol 3-phosphate) by esterifying an acyl-group to the sn-2 position of the glycerol backbone. PA is then transferred to the inner mitochondrial membrane to continue cardiolipin synthesis. Fourth, magnesium-dependent phosphatidate cytidylyltransferase catalyzes the conversion of PA into CDP-diacylglycerol. Fifth, CDP-diacylglycerol--glycerol-3-phosphate 3-phosphatidyltransferase synthesizes phosphatidylglycerophosphate (PGP). Sixth, phosphatidylglycerophosphatase and protein-tyrosine phosphatase dephosphorylates PGP to form phosphatidylglycerol (PG). Last, cardiolipin synthase catalyzes the synthesis of cardiolipin by transferring a phosphatidyl group from a second CDP-diacylglycerol to PG. It requires a divalent metal cation cofactor.

References:
PMID 15057822, PMID 22673903, PMID 15489334, PMID 15632090